One subsystem of Path2Models BMID000000140696, a genome-scale metabolic model of Buchnera aphidicola (Cinara tujafilina): 15 reactions and 21 genes.
The model assigns no subsystems; reactions are grouped by the KEGG pathway of their KEGG reaction, so a group may be only a fragment of its pathway. Arrows are two-way because the pipeline did not curate directions.

1. 2-Phospho-D-glycerate 2,3-phosphomutase, EC 5.4.2.1, 5.4.2.4
   3-phospho-D-glycerate ⇌ 2-phospho-D-glycerate  (intracellular)
   Genes: BCTU_196 or MetaCyc_BU304_MONOMER
   KEGG R01518

2. ATP:L-aspartate 4-phosphotransferase, EC 2.7.2.4
   ATP + L-aspartate(1-) ⇌ 4-phosphonato-L-aspartic acid(2-) + ADP  (intracellular)
   Genes: BCTU_130 or MetaCyc_BU194_MONOMER
   KEGG R00480

3. L-Aspartate-4-semialdehyde:NADP+ oxidoreductase (phosphorylating), EC 1.2.1.11
   H(+) + 4-phosphonato-L-aspartic acid(2-) + NADPH ⇌ L-aspartate 4-semialdehyde + NADP(+) + phosphate  (intracellular)
   Genes: BCTU_291 or MetaCyc_BU448_MONOMER
   KEGG R02291

4. L-Homoserine:NAD+ oxidoreductase, EC 1.1.1.3
   H(+) + NADH(2-) + L-aspartate 4-semialdehyde ⇌ L-homoserine zwitterion + NAD(+)  (intracellular)
   Genes: BCTU_130
   KEGG R01773

5. ATP:L-homoserine O-phosphotransferase, EC 2.7.1.39
   H(+) + O-phosphonato-L-homoserine(2-) + ADP ⇌ ATP + L-homoserine zwitterion  (intracellular)
   Genes: BCTU_129 or MetaCyc_BU193_MONOMER
   KEGG R01771

6. L-homoserine:NADP+ oxidoreductase, EC 1.1.1.3
   H(+) + L-aspartate 4-semialdehyde + NADPH ⇌ L-homoserine zwitterion + NADP(+)  (intracellular)
   Genes: BCTU_130 or MetaCyc_BU194_MONOMER
   KEGG R01775

7. dihydrolipoylprotein:NAD+ oxidoreductase, EC 1.8.1.4
   H(+) + NADH(2-) + lipoylprotein ⇌ dihydrolipoylprotein + NAD(+)  (intracellular)
   Genes: BCTU_137
   KEGG R03815

8. S-aminomethyldihydrolipoylprotein:(6S)-tetrahydrofolate aminomethyltransferase (ammonia-forming), EC 2.1.2.10
   NH4(+) + dihydrolipoylprotein + (6R)-5,10-methylenetetrahydrofolate ⇌ (6S)-5,6,7,8-tetrahydrofolate + S(8)-aminomethyldihydrolipoylprotein  (intracellular)
   Genes: BCTU_189
   KEGG R04125

9. 5,10-Methylenetetrahydrofolate:glycine hydroxymethyltransferase, EC 2.1.2.1
   (6R)-5,10-methylenetetrahydrofolate + H2O + glycine ⇌ L-serine + (6S)-5,6,7,8-tetrahydrofolate  (intracellular)
   Genes: BCTU_189 or MetaCyc_BU289_MONOMER
   KEGG R00945

10. L-serine hydro-lyase [adding 1-C-(indol-3-yl)glycerol 3-phosphate; L-tryptophan and glyceraldehyde-3-phosphate-forming], EC 4.2.1.20
   H2O + D-glyceraldehyde 3-phosphate + L-tryptophan zwitterion ⇌ L-serine + (1S,2R)-1-C-(indol-3-yl)glycerol 3-phosphate(2-)  (intracellular)
   Genes: BCTU_180 or BCTU_181 or MetaCyc_BU277_MONOMER or MetaCyc_BU278_MONOMER
   KEGG R02722

11. L-Serine:glyoxylate aminotransferase, EC 2.6.1.45
   L-serine + glyoxylate ⇌ glycine + 3-hydroxypyruvate  (intracellular)
   Genes: BCTU_189
   KEGG R00588

12. 3-Phosphoserine:2-oxoglutarate aminotransferase, EC 2.6.1.52
   2-oxoglutarate + O-phospho-L-serine ⇌ 3-phospho-hydroxypyruvate + L-glutamate  (intracellular)
   Genes: BCTU_202 or MetaCyc_BU312_MONOMER
   KEGG R04173

13. O-phospho-L-homoserine phosphate-lyase (adding water;L-threonine-forming), EC 4.2.3.1, 4.2.99.2
   O-phosphonato-L-homoserine(2-) + H2O ⇌ L-threonine zwitterion + phosphate  (intracellular)
   Genes: BCTU_128 or MetaCyc_BU192_MONOMER
   KEGG R01466

14. L-threonine ammonia-lyase (2-oxobutanoate-forming), EC 4.3.1.19
   NH4(+) + 2-oxobutanoate ⇌ L-threonine zwitterion  (intracellular)
   Genes: MetaCyc_MONOMER_6058
   KEGG R00996

15. Trimethylaminoacetate:L-homosysteine S-methyltransferase, EC 2.1.1.5
   homocysteine zwitterion + betaine ⇌ N,N-dimethylglycine zwitterion + L-methionine zwitterion  (intracellular)
   Genes: BCTU_017
   KEGG R02821

Subsystem: Glycine, serine and threonine metabolism